Cardiolipin Biosynthesis CL(i-13:0/a-21:0/a-25:0/i-22:0) (SMP0056340, PW057258)

Organism: Homo sapiens
Category: Disease

Description:
Cardiolipin (CL) is an important component of the inner mitochondrial membrane where it constitutes about 20% of the total lipid composition. It is essential for the optimal function of numerous enzymes that are involved in mitochondrial energy metabolism. (Wikipedia) Cardiolipin biosynthesis occurs mainly in the mitochondria, but there also exists an alternative synthesis route for CDP-diacylglycerol that takes place in the endoplasmic reticulum. This second route may supplement this pathway. All membrane-localized enzymes are coloured dark green in the image. First, dihydroxyacetone phosphate (or glycerone phosphate) from glycolysis is used by the cytosolic enzyme glycerol-3-phosphate dehydrogenase [NAD(+)] to synthesize sn-glycerol 3-phosphate. Second, the mitochondrial outer membrane enzyme glycerol-3-phosphate acyltransferase esterifies an acyl-group to the sn-1 position of sn-glycerol 3-phosphate to form 1-acyl-sn-glycerol 3-phosphate (lysophosphatidic acid or LPA). Third, the enzyme 1-acyl-sn-glycerol-3-phosphate acyltransferase converts LPA into phosphatidic acid (PA or 1,2-diacyl-sn-glycerol 3-phosphate) by esterifying an acyl-group to the sn-2 position of the glycerol backbone. PA is then transferred to the inner mitochondrial membrane to continue cardiolipin synthesis. Fourth, magnesium-dependent phosphatidate cytidylyltransferase catalyzes the conversion of PA into CDP-diacylglycerol. Fifth, CDP-diacylglycerol--glycerol-3-phosphate 3-phosphatidyltransferase synthesizes phosphatidylglycerophosphate (PGP). Sixth, phosphatidylglycerophosphatase and protein-tyrosine phosphatase dephosphorylates PGP to form phosphatidylglycerol (PG). Last, cardiolipin synthase catalyzes the synthesis of cardiolipin by transferring a phosphatidyl group from a second CDP-diacylglycerol to PG. It requires a divalent metal cation cofactor. Newly synthesized cardiolipins undergo remodeling, a process carried out by the enzyme tafazzin. A mutated tafazzin gene disrupts this post-synthetic remodeling and causes Barth syndrome (BTHS), an X-linked human disease (PMID: 16973164). BTHS patients seem to lack acyl specificity and consequently, many potential cardiolipin species can exist (PMID: 16226238).

Reactions:
1. NADH + Dihydroxyacetone phosphate + Hydrogen Ion => NAD + Glycerol 3-phosphate; catalysed by Glycerol-3-phosphate dehydrogenase [NAD(+)], cytoplasmic (GPD1)
2. Isotridecanoyl-CoA + Glycerol 3-phosphate => Coenzyme A + LPA(i-13:0/0:0); catalysed by Glycerol-3-phosphate acyltransferase 1, mitochondrial (GPAM)
3. LPA(i-13:0/0:0) + Anteisoheneicosanoyl-CoA => Coenzyme A + PA(i-13:0/a-21:0); catalysed by 1-acyl-sn-glycerol-3-phosphate acyltransferase epsilon (AGPAT5)
4. Cytidine triphosphate + PA(i-13:0/a-21:0) => Pyrophosphate + CDP-DG(i-13:0/a-21:0); catalysed by Phosphatidate cytidylyltransferase 2 (CDS2); EC 2.7.7.41
5. CDP-DG(i-13:0/a-21:0) + Glycerol 3-phosphate => Cytidine monophosphate + PGP(i-13:0/a-21:0); catalysed by CDP-diacylglycerol--glycerol-3-phosphate 3-phosphatidyltransferase, mitochondrial (PGS1); EC 2.7.8.5
6. PGP(i-13:0/a-21:0) + Water => PG(i-13:0/a-21:0) + Phosphate; catalysed by Phosphatidylglycerophosphatase and protein-tyrosine phosphatase 1 (PTPMT1)
7. PG(i-13:0/a-21:0) + CDP-DG(a-25:0/i-22:0) => Cytidine monophosphate + CL(i-13:0/a-21:0/a-25:0/i-22:0); catalysed by Cardiolipin synthase (CRLS1)

Linked pathways:
Glycolysis via Dihydroxyacetone phosphate

Proteins:
Phosphatidate cytidylyltransferase 2 (CDS2, O95674); Cardiolipin synthase (CRLS1, Q9UJA2); CDP-diacylglycerol--glycerol-3-phosphate 3-phosphatidyltransferase, mitochondrial (PGS1, Q32NB8); Glycerol-3-phosphate acyltransferase 1, mitochondrial (GPAM, Q9HCL2); Glycerol-3-phosphate dehydrogenase [NAD(+)], cytoplasmic (GPD1, P21695); Phosphatidylglycerophosphatase and protein-tyrosine phosphatase 1 (PTPMT1, Q8WUK0); 1-acyl-sn-glycerol-3-phosphate acyltransferase epsilon (AGPAT5, Q9NUQ2)

Metabolites:
Anteisoheneicosanoyl-CoA; CDP-DG(a-25:0/i-22:0); CDP-DG(i-13:0/a-21:0); CL(i-13:0/a-21:0/a-25:0/i-22:0); Coenzyme A; Cytidine monophosphate; Cytidine triphosphate; Dihydroxyacetone phosphate; Glycerol 3-phosphate; Hydrogen Ion; Isotridecanoyl-CoA; LPA(i-13:0/0:0); NAD; NADH; PA(i-13:0/a-21:0); PG(i-13:0/a-21:0); PGP(i-13:0/a-21:0); Phosphate; Pyrophosphate; Water

References:
PMID 16678169, PMID 21173190, PMID 22409430, PMID 18238778, PMID 16460752, PMID 24549054, PMID 7772607, PMID 14702039, PMID 17974005